Lactobacillus paralimentarius DSM 13961 = JCM 10707 (Tjmoutinho/Lactobacillus): Pyrimidine metabolism
Organism: Companilactobacillus paralimentarius
27 reactions and 33 genes.
The model file names no subsystems; reactions are grouped by the subsystem or pathway that their identifiers have in BiGG, VMH, KEGG or MetaCyc, so a group may be only a fragment of its pathway.

reaction | equation | compartment | EC | gene rule | PMID
ATP:CMP phosphotransferase | ATP + CMP + H+ <=> ADP + CDP | cytosol | 2.7.4.14, 2.7.4.25 | 1423765_._3_._peg_._617 | -
2'-Deoxycytidine diphosphate:oxidized-thioredoxin 2'-oxidoreductase | CDP + trdrd => H2O + dCDP + trdox | cytosol | 1.17.4.1 | 1423765_._3_._peg_._1458 and 1423765_._3_._peg_._1459 and 1423765_._3_._peg_._1460 | -
ATP:dCMP phosphotransferase | ATP + H+ + dCMP <=> ADP + dCDP | cytosol | 2.7.4.14, 2.7.4.25 | 1423765_._3_._peg_._617 | -
NADPH:oxidized-thioredoxin oxidoreductase | NADPH + H+ + trdox <=> NADP + trdrd | cytosol | 1.6.4.5, 1.8.1.9 | 1423765_._3_._peg_._1702 or 1423765_._3_._peg_._1703 or 1423765_._3_._peg_._2896 or 1423765_._3_._peg_._2918 | -
2'-Deoxyuridine 5'-triphosphate:oxydized-thioredoxin 2'-oxidoreductase | CTP + trdrd => H2O + dCTP + trdox | cytosol | 1.17.4.2 | 1423765_._3_._peg_._1089 | -
dCTP aminohydrolase (dUMP-forming) | 2 H2O + dCTP <=> PPi + NH3 + H+ + dUMP | cytosol | 3.5.4.30 | 1423765_._3_._peg_._410 | -
ATP:deoxyuridine 5'-phosphotransferase | ATP + Deoxyuridine <=> ADP + H+ + dUMP | cytosol | 2.7.1.21 | 1423765_._3_._peg_._2148 | -
ATP:dUMP phosphotransferase | ATP + H+ + dUMP <=> ADP + dUDP | cytosol | 2.7.4.4, 2.7.4.9 | 1423765_._3_._peg_._174 | -
5,10-Methylenetetrahydrofolate:dUMP C-methyltransferase | 5-10-Methylenetetrahydrofolate + dUMP => dTMP + Dihydrofolate | cytosol | 2.1.1.45 | 1423765_._3_._peg_._601 | -
ATP:thymidine 5'-phosphotransferase | ATP + Thymidine <=> ADP + H+ + dTMP | cytosol | 2.7.1.21 | 1423765_._3_._peg_._2148 | -
ATP:dTMP phosphotransferase | ATP + H+ + dTMP <=> ADP + dTDP | cytosol | 2.7.4.12, 2.7.4.13, 2.7.4.9 | 1423765_._3_._peg_._965 | -
2'-Deoxyuridine 5'-triphosphate:oxydized-thioredoxin 2'-oxidoreductase | UTP + trdrd => H2O + dUTP + trdox | cytosol | 1.17.4.2 | 1423765_._3_._peg_._1089 | -
dUTP nucleotidohydrolase | H2O + dUTP => PPi + 2 H+ + dUMP | cytosol | 3.6.1.19, 3.6.1.23 | 1423765_._3_._peg_._941 or (1423765_._3_._peg_._1665 or 1423765_._3_._peg_._1666) | -
2'-Deoxyuridine 5'-diphosphate:oxidized-thioredoxin 2'-oxidoreductase | UDP + trdrd => H2O + dUDP + trdox | cytosol | 1.17.4.1 | 1423765_._3_._peg_._1458 and 1423765_._3_._peg_._1459 and 1423765_._3_._peg_._1460 | -
Orotidine-5'-phosphate:diphosphate phospho-alpha-D-ribosyl-transferase | PRPP + Orotate => PPi + H+ + Orotidylic acid | cytosol | 2.4.2.10 | 1423765_._3_._peg_._2391 or (1423765_._3_._peg_._132 or 1423765_._3_._peg_._133) | -
orotidine-5'-phosphate carboxy-lyase (UMP-forming) | H+ + Orotidylic acid => CO2 + UMP | cytosol | 4.1.1.23 | 1423765_._3_._peg_._2392 | -
ATP:UMP phosphotransferase | ATP + H+ + UMP <=> ADP + UDP | cytosol | 2.7.4.14, 2.7.4.22, 2.7.4.4 | 1423765_._3_._peg_._854 or 1423765_._3_._peg_._174 | -
(S)-Dihydroorotate amidohydrolase | H2O + S-Dihydroorotate <=> H+ + N-Carbamoyl-L-aspartate | cytosol | 3.5.2.3 | 1423765_._3_._peg_._2393 | -
ITP:cytidine 5'-phosphotransferase | ITP + Cytidine <=> CMP + H+ + IDP | cytosol | 2.7.1.48 | 1423765_._3_._peg_._617 | -
uracil hydro-lyase (adding D-ribose 5-phosphate;pseudouridine-5'-phosphate-forming) | Uracil + ribose-5-phosphate => H2O + Pseudouridine 5'-phosphate | cytosol | 3.2.-.-, 4.2.1.70 | 1423765_._3_._peg_._501 and 1423765_._3_._peg_._621 | -
UMP:diphosphate phospho-alpha-D-ribosyltransferase | Uracil + PRPP => PPi + H+ + UMP | cytosol | 2.4.2.9 | 1423765_._3_._peg_._2152 and 1423765_._3_._peg_._502 | -
UTP:L-glutamine amido-ligase (ADP-forming) | H2O + ATP + L-Glutamine + UTP => ADP + Phosphate + L-Glutamate + CTP + 2 H+ | cytosol | 6.3.4.2 | 1423765_._3_._peg_._792 | -
UTP:ammonia ligase(ADP-forming) | ATP + NH3 + UTP <=> ADP + Phosphate + CTP + 2 H+ | cytosol | 6.3.4.2 | 1423765_._3_._peg_._792 | -
hydrogen-carbonate:L-glutamine amido-ligase (ADP-forming, carbamate-phosphorylating) | H2O + 2 ATP + L-Glutamine + H2CO3 => 2 ADP + Phosphate + L-Glutamate + 2 H+ + Carbamoylphosphate | cytosol | 6.3.5.5 | (1423765_._3_._peg_._2728 or 1423765_._3_._peg_._503) and 1423765_._3_._peg_._2727 | -
Carbamoyl-phosphate:L-aspartate carbamoyltransferase | L-Aspartate + Carbamoylphosphate => Phosphate + H+ + N-Carbamoyl-L-aspartate | cytosol | 2.1.3.2 | 1423765_._3_._peg_._2394 | -
Deoxycytidine aminohydrolase | H2O + H+ + Deoxycytidine => NH3 + Deoxyuridine | cytosol | 3.5.4.14, 3.5.4.5 | 1423765_._3_._peg_._410 or 1423765_._3_._peg_._182 | -
Cytidine aminohydrolase | H2O + H+ + Cytidine => NH3 + Uridine | cytosol | 3.5.4.5 | 1423765_._3_._peg_._410 or 1423765_._3_._peg_._182 | -